Purine catabolism in Escherichia coli KTE213
Subsystem of AGORA2 Escherichia coli KTE213, a genome-scale metabolic model of Escherichia coli KTE213, version 2.01. It holds 17 reactions and 19 genes.

1. 5aizc decarboxylase (5AIZCDC), EC 4.1.1.21
   5-amino-1-(5-phospho-D-ribosyl)imidazole-4-carboxylate + H+ → 5-amino-1-(5-phospho-D-ribosyl)imidazole + CO2  (cytosol)
   Genes: (A171_RS00215 and A171_RS00220) or A171_RS00220 or A171_RS00215
   MetaNetX MNXR81638

2. 5-Hydroxyisourate amidohydrolase (5HISAH)
   5-Hydroxyisourate + H2O ⇌ 5-Hydroxy-2-oxo-4-ureido-2,5-dihydro-1H-imidazole-5-carboxylate + H+  (cytosol)
   Genes: WP_000126528.1 or A171_RS20195

3. Adenosine Deaminase (ADA), EC 3.5.4.4
   Adenosine + H2O + H+ → Inosine + Ammonium  (cytosol)
   Genes: WP_001544578.1 or A171_RS17915
   Rhea 24411; KEGG R01560; MetaNetX MNXR95432

4. Purine-Nucleoside Phosphorylase (Inosine) (PUNP5), EC 2.4.2.1, 2.4.2.15
   Inosine + phosphate ⇌ Hypoxanthine + alpha-D-Ribose 1-phosphate  (cytosol)
   Genes: A171_RS02840 or WP_000224879.1
   Rhea 27649; KEGG R01863; MetaNetX MNXR103347

5. Purine-Nucleoside Phosphorylase (Deoxyinosine) (PUNP6), EC 2.4.2.1, 2.4.2.4
   Deoxyinosine + phosphate ⇌ 2-Deoxy-D-ribose 1-phosphate + Hypoxanthine  (cytosol)
   Genes: A171_RS02840 or WP_000224879.1
   Rhea 27753; KEGG R02748; MetaNetX MNXR103348

6. Purine-Nucleoside Phosphorylase (Deoxyadenosine) (PUNP2), EC 2.4.2.1
   2-deoxyadenosine + phosphate ⇌ 2-Deoxy-D-ribose 1-phosphate + Adenine  (cytosol)
   Genes: A171_RS02840 or WP_000224879.1
   Rhea 27745; KEGG R02557; MetaNetX MNXR103344

7. Purine-Nucleoside Phosphorylase (Deoxyguanosine) (PUNP4), EC 2.4.2.1, 2.4.2.4
   Deoxyguanosine + phosphate ⇌ 2-Deoxy-D-ribose 1-phosphate + Guanine  (cytosol)
   Genes: A171_RS02840 or WP_000224879.1
   Rhea 27741; KEGG R01969; MetaNetX MNXR103346

8. Guanine Deaminase (GUAD), EC 3.5.4.3
   Guanine + H2O + H+ → Ammonium + Xanthine  (cytosol)
   Genes: A171_RS17915 or WP_001544578.1
   Rhea 14668; KEGG R01676; MetaNetX MNXR100464

9. Xanthine phosphoribosyltransferase, reversible (XPPTr), EC 2.4.2.22, 2.4.2.8
   Diphosphate + Xanthosine 5-phosphate ⇌ 5-Phospho-alpha-D-ribose 1-diphosphate + Xanthine  (cytosol)
   Genes: A171_RS02135 or A171_RS01445 or WP_001291990.1
   MetaNetX MNXR70076

10. Xanthine:NAD+ Oxidoreductase (r0502), EC 1.17.1.4
   H2O + NAD+ + Xanthine → H+ + NADH + Urate  (cytosol)
   Genes: A171_RS01385
   MetaNetX MNXR5348

11. Purine-Nucleoside Phosphorylase (Guanosine) (PUNP3), EC 2.4.2.1, 2.4.2.15
   Guanosine + phosphate ⇌ Guanine + alpha-D-Ribose 1-phosphate  (cytosol)
   Genes: A171_RS02840 or WP_000224879.1
   Rhea 13236; KEGG R02147; MetaNetX MNXR103345

12. Purine nucleoside:orthophosphate ribosyltransferase (PNSDOPRT)
   Nebularine + phosphate ⇌ Purine + alpha-D-Ribose 1-phosphate  (cytosol)
   Genes: WP_000224879.1

13. adenosine hydrolase (ADNUC), EC 3.2.2.8
   Adenosine + H2O → Adenine + D-ribose  (cytosol)
   Genes: A171_RS14900 or A171_RS02590
   MetaNetX MNXR68287

14. allantoinase (ALLTN), EC 3.5.2.5
   Allantoin + H2O → allantoate + H+  (cytosol)
   Genes: A171_RS00270
   MetaNetX MNXR81659

15. 5-Nucleotidase (IMP) (NTD11), EC 3.1.3.5, 3.1.3.99
   H2O + IMP → Inosine + phosphate  (cytosol)
   Genes: A171_RS00435 or A171_RS05305
   Rhea 27721; KEGG R01126; MetaNetX MNXR102030

16. ureidoglycolate dehydrogenase (URDGLYCD), EC 1.1.1.154
   NAD+ + (-)-Ureidoglycolate → H+ + NADH + Oxalureate  (cytosol)
   Genes: (WP_000703918.1 or A171_RS00245) or (WP_000703918.1 or A171_RS00245)
   MetaNetX MNXR5296

17. (S)-urdglyc[c]:nad[c]P+ oxidoreductase (URDGLYCR), EC 1.1.1.154
   NADP+ + (-)-Ureidoglycolate ⇌ H+ + NADPH + Oxalureate  (cytosol)
   Genes: (WP_000703918.1 or A171_RS00245) or (WP_000703918.1 or A171_RS00245)
   MetaNetX MNXR6856